EMBL GEMs Hoeflea olei JC234: Nitrogen metabolism
Organism: Hoeflea olei JC234
4 reactions and 7 genes.
The model file names no subsystems; reactions are grouped by the subsystem or pathway that their identifiers have in BiGG, VMH, KEGG or MetaCyc, so a group may be only a fragment of its pathway.

1. Allantoinase (ALLTN), EC 3.5.2.5
   Allantoin + H2O => Allantoate + H+  (cytosol)
   Genes: WP_066178114.1 or WP_066184667.1

2. GLYCL 2 (GLYCL_2), EC 2.1.2.10
   CO2 + 5,10-Methylenetetrahydrofolate + NADH + Ammonium => Glycine + NAD+ + 5,6,7,8-Tetrahydrofolate  (cytosol)
   Genes: WP_066173538.1 or WP_066177795.1 or WP_066179854.1

3. Carboxylic acid dissociation (H2CO3D)
   CO2 + H2O <=> Carbonic acid  (cytosol)
   Genes: WP_066178987.1

4. Ureidoglycolate hydrolase (UGLYCH), EC 3.5.3.19
   2 H+ + H2O + (-)-Ureidoglycolate => CO2 + Glyoxylate + 2 Ammonium  (cytosol)
   Genes: WP_066184354.1

Genes: WP_066178114.1, WP_066184667.1, WP_066173538.1, WP_066177795.1, WP_066179854.1, WP_066178987.1, WP_066184354.1